One subsystem of 1929999.0 (lanl/friendlyNets), a genome-scale metabolic model of Bacteroides sp. Phil13: 18 reactions and 16 genes.
The model file names no subsystems; reactions are grouped by the subsystem or pathway that their identifiers have in BiGG, VMH, KEGG or MetaCyc, so a group may be only a fragment of its pathway.

- Shikimate + ATP -> 3-phosphoshikimate + ADP + H+ in the cytosol. ATP:shikimate 3-phosphotransferase (EC 2.7.1.71), encoded by WP_022011213.1.
- Phosphoenolpyruvate + 3-phosphoshikimate <-> Phosphate + 5-O--1-Carboxyvinyl-3-phosphoshikimate in the cytosol. Phosphoenolpyruvate:3-phosphoshikimate 5-O-(1-carboxyvinyl)-transferase (EC 2.5.1.19), encoded by WP_122141564.1.
- 5-O--1-Carboxyvinyl-3-phosphoshikimate -> Phosphate + Chorismate in the cytosol. 5-O-(1-Carboxyvinyl)-3-phosphoshikimate phosphate-lyase (chorismate-forming) (EC 4.2.3.5), encoded by WP_005808404.1.
- Chorismate + L-Glutamine -> Anthranilate + Pyruvate + L-Glutamate + H+ in the cytosol. Chorismate pyruvate-lyase (amino-accepting) (EC 4.1.3.27), encoded by WP_122143180.1 and WP_050550267.1.
- Anthranilate + PRPP -> PPi + H+ + N-5-phosphoribosyl-anthranilate in the cytosol. N-(5-Phospho-D-ribosyl)anthranilate:pyrophosphate phosphoribosyl-transferase (EC 2.4.2.18), encoded by WP_005778337.1.
- N-5-phosphoribosyl-anthranilate <-> 1-(2-carboxyphenylamino)-1-deoxyribulose 5-phosphate in the cytosol. N-(5-Phospho-beta-D-ribosyl)anthranilate ketol-isomerase (EC 5.3.1.24), encoded by WP_032540493.1.
- H+ + 1-(2-carboxyphenylamino)-1-deoxyribulose 5-phosphate -> H2O + CO2 + Indoleglycerol phosphate in the cytosol. 1-(2-Carboxyphenylamino)-1-deoxy-D-ribulose-5-phosphate carboxy-lyase(cyclizing) (EC 4.1.1.48), encoded by WP_122143181.1.
- Indoleglycerol phosphate <-> Glyceraldehyde3-phosphate + indol in the cytosol. (1S,2R)-1-C-(indol-3-yl)glycerol 3-phosphate D-glyceraldehyde-3-phosphate-lyase (EC 4.1.2.8, 4.2.1.20), encoded by WP_005806622.1 and WP_122143182.1.
- L-Serine + indol -> L-Tryptophan + H2O in the cytosol. L-serine hydro-lyase (adding indole; L-tryptophan-forming) (EC 4.2.1.122, 4.2.1.20), encoded by WP_005806622.1 and WP_122143182.1.
- Chorismate -> Prephenate in the cytosol. Chorismate pyruvatemutase (EC 5.4.99.5), encoded by WP_005781586.1 or WP_005808636.1.
- Prephenate + NAD -> p-hydroxyphenylpyruvate + NADH + CO2 in the cytosol. Prephenate:NAD+ oxidoreductase(decarboxylating) (EC 1.3.1.12), encoded by WP_122141564.1 or WP_005781592.1.
- NADP + Prephenate -> NADPH + CO2 + p-hydroxyphenylpyruvate in the cytosol. Prephenate:NADP+ oxidoreductase(decarboxylating) (EC 1.3.1.13), encoded by WP_005781592.1.
- H+ + Prephenate -> Phenylpyruvate + H2O + CO2 in the cytosol. prephenate hydro-lyase (decarboxylating; phenylpyruvate-forming) (EC 4.2.1.51, 4.2.1.91), encoded by WP_005781586.1 or WP_005808636.1.
- NH3 + Chorismate -> H2O + Pyruvate + H+ + Anthranilate in the cytosol. chorismate pyruvate-lyase (amino-accepting; anthranilate-forming) (EC 4.1.3.27), encoded by WP_122143180.1 and WP_050550267.1.
- NADP + Shikimate <-> 3-Dehydroshikimate + NADPH + H+ in the cytosol. Shikimate:NADP+ 3-oxidoreductase (EC 1.1.1.25, 1.1.1.282), encoded by WP_005775642.1.
- H2O + Phosphoenolpyruvate + D-Erythrose4-phosphate -> Phosphate + DAHP in the cytosol. Phosphoenolpyruvate:D-erythrose-4-phosphate C-(1-carboxyvinyl)transferase (phosphate hydrolysing, 2-carboxy-2-oxoethyl-forming) (EC 2.5.1.54, 4.1.2.15), encoded by WP_005808636.1.
- DAHP -> 5-Dehydroquinate + Phosphate in the cytosol. 2-Dehydro-3-deoxy-D-arabino-heptonate 7-phosphate phosphate-lyase (cyclyzing) (EC 4.2.3.4), encoded by WP_032537234.1.
- 5-Dehydroquinate -> H2O + 3-Dehydroshikimate in the cytosol. 3-Dehydroquinate hydro-lyase (EC 4.2.1.10), encoded by WP_005781735.1.

Genes: WP_005806622.1, WP_122143182.1, WP_022011213.1, WP_122141564.1, WP_005781592.1, WP_032537234.1, WP_122143180.1, WP_050550267.1, WP_005781586.1, WP_005808636.1, WP_005775642.1, WP_005808404.1, WP_032540493.1, WP_005778337.1, WP_005781735.1, WP_122143181.1

Subsystem: Phenylalanine, tyrosine and tryptophan biosynthesis